Vitamin B6 metabolism in Salmonella enterica subsp enterica serovar Typhi str CR0044
Subsystem of AGORA2 Salmonella enterica subsp enterica serovar Typhi str CR0044, a genome-scale metabolic model of Salmonella enterica subsp enterica serovar Typhi str CR0044, version 2.01. It holds 15 reactions and 20 genes.

reaction | equation | compartment | EC | gene rule | PMID
Erythrose 4-phosphate dehydrogenase | D-Erythrose 4-phosphate + Water + Nicotinamide adenine dinucleotide <=> 4-Phospho-D-erythronate + 2 proton + Nicotinamide adenine dinucleotide - reduced | cytosol | 1.2.1.72 | Y3Y_RS0115665 or (Y3Y_RS0108340 or WP_000218338.1) | -
Erythronate 4-phosphate (4per) dehydrogenase | 4-Phospho-D-erythronate + Nicotinamide adenine dinucleotide <=> proton + Nicotinamide adenine dinucleotide - reduced + 2-Oxo-3-hydroxy-4-phosphobutanoate | cytosol | 1.1.1.290 | 1176488.3.3941_3.peg | -
O-Phospho-4-hydroxy-L-threonine:2-oxoglutarate aminotransferase | L-glutamate + 2-Oxo-3-hydroxy-4-phosphobutanoate <=> 2-Oxoglutarate + O-Phospho-4-hydroxy-L-threonine | cytosol | 2.6.1.52 | 1176488.3.3236.peg | -
4-Hydroxy-L-threonine synthase | Water + O-Phospho-4-hydroxy-L-threonine => 4-Hydroxy-L-threonine + hydrogenphosphate | cytosol | 4.2.3.1 | Y3Y_RS0123010 or WP_000781103.1 | -
NAD-dependent threonine 4-phosphate dehydrogenase | Nicotinamide adenine dinucleotide + O-Phospho-4-hydroxy-L-threonine <=> 2-Amino-3-oxo-4-phosphonooxybutyrate + proton + Nicotinamide adenine dinucleotide - reduced | cytosol | 1.1.1.262 | 1176488.3.2142_6.peg | -
4-hydroxythreonine-4-phosphate dehydrogenase | 2-Amino-3-oxo-4-phosphonooxybutyrate + proton => 3-Amino-2-oxopropyl phosphate + Carbon dioxide | cytosol | 1.1.1.262 | Y3Y_RS0110450 or Y3Y_RS0106730 | -
pyridoxine 5-phosphate synthase | 3-Amino-2-oxopropyl phosphate + 1-deoxy-D-xylulose 5-phosphate => 2 Water + proton + Pyridoxine 5-phosphate + hydrogenphosphate | cytosol | 2.6.99.2 | 1176488.3.1840.peg | -
Pyridoxine 5-Phosphate Oxidase | O2 + Pyridoxine 5-phosphate => Hydrogen peroxide + Pyridoxal 5-phosphate | cytosol | 1.4.3.5 | 1176488.3.981.peg | -
Pyridoxal 5-Phosphate Phosphatase | Water + Pyridoxal 5-phosphate => hydrogenphosphate + Pyridoxal | cytosol | 3.1.3.74 | 1176488.3.4011_16.peg or 1176488.3.466_16.peg | -
Pyridoxal Kinase | ATP + Pyridoxal => ADP + proton + Pyridoxal 5-phosphate | cytosol | 2.7.1.35 | 1176488.3.2823_11.peg or 1176488.3.979_11.peg | -
pyridoxine 5-phosphate oxidase (anaerboic | Nicotinamide adenine dinucleotide + Pyridoxine 5-phosphate => proton + Nicotinamide adenine dinucleotide - reduced + Pyridoxal 5-phosphate | cytosol | 1.4.3.5 | - | -
4-(phosphonooxy)threonine:NAD oxidoreductase | Nicotinamide adenine dinucleotide + O-Phospho-4-hydroxy-L-threonine <=> 3-Amino-2-oxopropyl phosphate + Carbon dioxide + Nicotinamide adenine dinucleotide - reduced | cytosol | - | Y3Y_RS0110450 or Y3Y_RS0106730 | -
Pyridoxamine Kinase | ATP + Pyridoxamine => ADP + proton + Pyridoxamine 5-phosphate | cytosol | 2.7.1.35 | Y3Y_RS0113795 or (Y3Y_RS0123015 or WP_000241685.1) | -
Pyridoxamine 5-Phosphate Oxidase | Water + O2 + Pyridoxamine 5-phosphate => Hydrogen peroxide + Ammonium + Pyridoxal 5-phosphate | cytosol | 1.4.3.5 | Y3Y_RS0104780 | -
Pyridoxine Kinase | ATP + Pyridoxine => ADP + proton + Pyridoxine 5-phosphate | cytosol | 2.7.1.35 | Y3Y_RS0113795 or (WP_000241685.1 or Y3Y_RS0123015) | -